Lactobacillus plantarum strain LL441 (Tjmoutinho/Lactobacillus): beta-Alanine metabolism
Organism: Lactiplantibacillus plantarum
4 reactions and 4 genes.
The model file names no subsystems; reactions are grouped by the subsystem or pathway that their identifiers have in BiGG, VMH, KEGG or MetaCyc, so a group may be only a fragment of its pathway.

- H2O + N-Acetyl-beta-alanine <=> Acetate + beta-Alanine in the cytosol. N-Acetyl-beta-alanine amidohydrolase (EC 3.5.1.21), encoded by 1590_._309_._peg_._521.
- NADH + 2 H+ + beta-Alanine <=> H2O + NAD + 3-Aminopropanal in the cytosol. 3-aminopropanal:NAD+ oxidoreductase (EC 1.2.1.-, 1.2.1.19, 1.2.1.3), encoded by 1590_._309_._peg_._2365.
- beta-Alanyl-CoA <=> NH3 + Acrylyl-CoA in the cytosol. beta-alanyl-CoA ammonia-lyase (acryloyl-CoA-forming) (EC 4.3.1.6), encoded by 1590_._309_._peg_._1771.
- L-Aspartate + H+ => CO2 + beta-Alanine in the cytosol. L-aspartate 1-carboxy-lyase (beta-alanine-forming) (EC 4.1.1.11, 4.1.1.15), encoded by 1590_._309_._peg_._1004.